Nucleotides and nucleic acids in an organism or community that the file does not name
Subsystem of SRR9220299.asm1 (Gibbons-Lab/2021_microbiome_course_data), a genome-scale metabolic model of an organism or community that the file does not name. It holds 8 reactions and 3 genes.
The model file names no subsystems; reactions are grouped by the subsystem or pathway that their identifiers have in BiGG, VMH, KEGG or MetaCyc, so a group may be only a fragment of its pathway.

- GTP + Nicotinamide adenine dinucleotide → GDP + H+ + Nicotinamide adenine dinucleotide phosphate in the cytosol. NAD kinase  GTP (EC 2.7.1.23), encoded by k141_367_49. MetaNetX MNXR101883.
- DATP + Nicotinamide adenine dinucleotide → DADP + H+ + Nicotinamide adenine dinucleotide phosphate in the cytosol. NAD kinase  dATP (EC 2.7.1.23), encoded by k141_367_49. MetaNetX MNXR101884.
- DGTP + Nicotinamide adenine dinucleotide → DGDP + H+ + Nicotinamide adenine dinucleotide phosphate in the cytosol. NAD kinase  dGTP (EC 2.7.1.23), encoded by k141_367_49. MetaNetX MNXR101885.
- DCTP + Nicotinamide adenine dinucleotide → DCDP + H+ + Nicotinamide adenine dinucleotide phosphate in the cytosol. NAD kinase  dCTP (EC 2.7.1.23), encoded by k141_367_49. MetaNetX MNXR101886.
- DTTP + Nicotinamide adenine dinucleotide → DTDP + H+ + Nicotinamide adenine dinucleotide phosphate in the cytosol. NAD kinase  dTTP (EC 2.7.1.23), encoded by k141_367_49. MetaNetX MNXR101887.
- ATP + N2-Formyl-N1-(5-phospho-D-ribosyl)glycinamide + L-Glutamine + H2O → ADP + 2-(Formamido)-N1-(5-phospho-D-ribosyl)acetamidine + L-Glutamate + 2 H+ + Phosphate in the cytosol. Phosphoribosylformylglycinamidine synthase (EC 6.3.5.3), encoded by k141_367_112. Rhea 17129, 17130; MetaNetX MNXR138721.
- ATP + 2-(Formamido)-N1-(5-phospho-D-ribosyl)acetamidine → ADP + 5-amino-1-(5-phospho-D-ribosyl)imidazole + H+ + Phosphate in the cytosol. Phosphoribosylaminoimidazole synthetase (EC 6.3.3.1), encoded by k141_367_129. Rhea 23032, 23033; MetaNetX MNXR138720.
- 2 H2O + O2 + Urate → Allantoin + CO2 + Hydrogen peroxide in the cytosol. Uricase (EC 1.7.3.3), no gene assigned. Rhea 30651, 30652; MetaNetX MNXR105159.